Metabolic pathways - Bacillus thuringiensis serovar konkukian 97-27 (part 6 of 8)
KEGG pathway btk01100
Organism: Bacillus thuringiensis serovar konkukian 97-27 (Prokaryotes > Bacteria > Bacilli > Bacillus)
Projected from a reference pathway through KEGG orthologs, so not all of it need apply to this organism.

Further reactions
* Ammonia <=> Carbamoyl phosphate. ATP + Ammonia + HCO3- <=> ADP + Carbamoyl phosphate + H2O (R00150, EC 2.7.2.2). Catalysed by carbamate kinase: arcC (BT9727_0344).
* L-Aspartate <=> D-Aspartate (R00491, EC 5.1.1.13). Catalysed by aspartate racemase: asp (BT9727_2422).
* Acetate <=> Acetyl adenylate. ATP + Acetate <=> Diphosphate + Acetyl adenylate (R00316, EC 6.2.1.1). Catalysed by acetyl-CoA synthetase: acs, acsA.
* Acetyl adenylate <=> Acetyl-CoA. Acetyl adenylate + CoA <=> AMP + Acetyl-CoA (R00236, EC 6.2.1.1). Catalysed by acetyl-CoA synthetase: acs, acsA.
* Acetaldehyde <=> Acetate. Acetaldehyde + NAD+ + H2O <=> Acetate + NADH + H+ (R00710, EC 1.2.1.3). Catalysed by aldehyde dehydrogenase (NAD+): BT9727_1176, aldA, dhaS.
* Acetaldehyde <=> Phosphonoacetaldehyde. Phosphonoacetaldehyde + H2O <=> Acetaldehyde + Orthophosphate (R00747, EC 3.11.1.1). Catalysed by phosphonoacetaldehyde hydrolase: phnX (BT9727_1215).
* Pyruvate <=> (R)-Lactate. (R)-Lactate + 2 Ferricytochrome c <=> Pyruvate + 2 Ferrocytochrome c + 2 H+ (R00197, EC 1.1.2.4). Catalysed by D-lactate dehydrogenase (cytochrome): BT9727_3278.
* Pyruvate <=> Acetyl-CoA. Acetyl-CoA + Formate <=> CoA + Pyruvate (R00212, EC 2.3.1.54). Catalysed by formate C-acetyltransferase: pflB (BT9727_0424).
* Pyruvate <=> (S)-Lactate. (S)-Lactate + NAD+ <=> Pyruvate + NADH + H+ (R00703, EC 1.1.1.27). Catalysed by L-lactate dehydrogenase: ldh (BT9727_1763), ldhP (BT9727_4600), ldhB (BT9727_4708).
* Pyruvate <=> L-Cysteine. L-Cysteine + H2O <=> Hydrogen sulfide + Pyruvate + Ammonia (R00782, EC 4.4.1.1, 4.4.1.13). Catalysed by cysteine-S-conjugate beta-lyase: metC; cysteine-S-conjugate beta-lyase: patB; cystathionine gamma-lyase / homocysteine desulfhydrase: metC.
* L-Cystine <=> Thiocysteine. L-Cystine + H2O <=> Pyruvate + Ammonia + Thiocysteine (R02408, EC 4.4.1.1, 4.4.1.13). Catalysed by cysteine-S-conjugate beta-lyase: metC; cysteine-S-conjugate beta-lyase: patB; cystathionine gamma-lyase / homocysteine desulfhydrase: metC.
* L-Cysteate <=> 3-Sulfopyruvate. L-Cysteate + 2-Oxoglutarate <=> 3-Sulfopyruvate + L-Glutamate (R02433, EC 2.6.1.1). Catalysed by aspartate aminotransferase: aspB.
* Pyruvate <=> D-Alanine. D-Alanine + 2-Oxoglutarate <=> Pyruvate + D-Glutamate (R01148, EC 2.6.1.21). Catalysed by D-alanine transaminase: daaA, dat.
* D-Alanine <=> D-Alanyl-D-alanine. ATP + 2 D-Alanine <=> ADP + Orthophosphate + D-Alanyl-D-alanine (R01150, EC 6.3.2.4). Catalysed by D-alanine-D-alanine ligase: ddl (BT9727_0217), ddlB (BT9727_2390).
* D-Alanine <=> O-D-Alanyl-poly(ribitol phosphate). ATP + D-Alanine + Poly(ribitol phosphate) <=> AMP + Diphosphate + O-D-Alanyl-poly(ribitol phosphate) (R02718, EC 6.1.1.13). Catalysed by D-alanine--poly(phosphoribitol) ligase subunit 1: dltA (BT9727_1259); D-alanine--poly(phosphoribitol) ligase subunit 2: dltC (BT9727_1257).
* Pyruvate <=> D-Alanine. D-Amino acid + Pyruvate <=> 2-Oxo acid + D-Alanine (R01344, EC 2.6.1.21). Catalysed by D-alanine transaminase: daaA, dat.
* Pyruvate <=> Mercaptopyruvate. Mercaptopyruvate + Thioredoxin <=> Hydrogen sulfide + Pyruvate + Thioredoxin disulfide (R03105, EC 2.8.1.2). Catalysed by thiosulfate/3-mercaptopyruvate sulfurtransferase: BT9727_1455.
* L-Cysteine <=> D-Cysteine (R00903, EC 5.1.1.10). Catalysed by amino-acid racemase: racD, BT9727_4485.
* D-Cysteine <=> Pyruvate. D-Cysteine + H2O <=> Hydrogen sulfide + Ammonia + Pyruvate (R01874, EC 4.4.1.15). Catalysed by D-cysteine desulfhydrase: BT9727_2992.
* 3-Sulfinylpyruvate <=> 3-Sulfino-L-alanine. 3-Sulfino-L-alanine + 2-Oxoglutarate <=> 3-Sulfinylpyruvate + L-Glutamate (R02619, EC 2.6.1.1). Catalysed by aspartate aminotransferase: aspB.
* L-Cysteine + [Enzyme]-cysteine <=> [Enzyme]-S-sulfanylcysteine. [Enzyme]-cysteine + L-Cysteine <=> [Enzyme]-S-sulfanylcysteine + L-Alanine (R07460, EC 2.8.1.7). Catalysed by cysteine desulfurase: BT9727_4129, nifS (BT9727_4165), BT9727_4382.
* Taurine <=> Sulfoacetaldehyde. Taurine + Pyruvate <=> Sulfoacetaldehyde + L-Alanine (R05652, EC 2.6.1.77). Catalysed by taurine-pyruvate aminotransferase: bioA (BT9727_1491).
* Mercaptopyruvate <=> L-Cysteine. L-Cysteine + 2-Oxoglutarate <=> Mercaptopyruvate + Glutamate (R00896, EC 2.6.1.1). Catalysed by aspartate aminotransferase: aspB.
* Phosphoenolpyruvate <=> Pyruvate. Nucleoside triphosphate + Pyruvate <=> NDP + Phosphoenolpyruvate (R02320, EC 2.7.1.40). Catalysed by pyruvate kinase: pykA.
* Oxaloacetate <=> L-Aspartate. L-Aspartate + H2O + Oxygen <=> Oxaloacetate + Ammonia + Hydrogen peroxide (R00357, EC 1.4.3.16, 1.4.3.2). Catalysed by L-aspartate oxidase: nadB; L-amino-acid oxidase: BT9727_1764, BT9727_1846.
* 2-Oxoglutarate <=> Succinyl-CoA. 2-Oxoglutarate + CoA + NAD+ <=> Succinyl-CoA + CO2 + NADH + H+ (R08549, EC 1.2.1.105). Catalysed by 2-oxoglutarate dehydrogenase E1 component: odhA; dihydrolipoyl dehydrogenase: acoL, pdhD, bfmbC; 2-oxoglutarate dehydrogenase E2 component (dihydrolipoamide succinyltransferase): odhB.
* D-Glutamate <=> D-Glutamine. D-Glutamine + H2O <=> D-Glutamate + Ammonia (R01579, EC 3.5.1.2). Catalysed by glutaminase: glsA, BT9727_2907; phosphoribosylformylglycinamidine synthase subunit PurQ / glutaminase: purQ.
* L-Glutamine <=> D-Glutamine (R00579, EC 5.1.1.10). Catalysed by amino-acid racemase: racD, BT9727_4485.
* 5'-Methylthioadenosine <=> 5'-S-Methyl-5'-thioinosine. 5'-Methylthioadenosine + H2O <=> 5'-S-Methyl-5'-thioinosine + Ammonia (R09660, EC 3.5.4.31). Catalysed by 5-methylthioadenosine/S-adenosylhomocysteine deaminase: BT9727_1707.
* 2-Hydroxy-6-oxoocta-2,4,7-trienoate <=> 3-Vinylcatechol. 3-Vinylcatechol + Oxygen <=> 2-Hydroxy-6-oxoocta-2,4,7-trienoate (R05404, EC 1.13.11.2). Catalysed by catechol 2,3-dioxygenase: BT9727_3290, BT9727_4093.
* 2-Methylpropanoyl-CoA <=> 2-Methylprop-2-enoyl-CoA. 2-Methylpropanoyl-CoA + Acceptor <=> 2-Methylprop-2-enoyl-CoA + Reduced acceptor (R02661, EC 1.3.8.1, 1.3.8.7). Catalysed by butyryl-CoA dehydrogenase: BT9727_5025; acyl-CoA dehydrogenase: mmgC, acdA.
* (S)-3-Hydroxyisobutyrate <=> (S)-Methylmalonate semialdehyde. (S)-3-Hydroxyisobutyrate + NAD+ <=> (S)-Methylmalonate semialdehyde + NADH + H+ (R05066, EC 1.1.1.31). Catalysed by 3-hydroxyisobutyrate dehydrogenase: garR (BT9727_2129), BT9727_3784.
* (S)-Methylmalonate semialdehyde <=> Propanoyl-CoA. (S)-Methylmalonate semialdehyde + CoA + NAD+ <=> Propanoyl-CoA + CO2 + NADH + H+ (R00935, EC 1.2.1.27). Catalysed by malonate-semialdehyde dehydrogenase (acetylating) / methylmalonate-semialdehyde dehydrogenase: mmsA, iolA.
* (S)-Methylmalonate semialdehyde <=> Methylmalonate. (S)-Methylmalonate semialdehyde + NAD+ + H2O <=> Methylmalonate + NADH + H+ (R03869, EC 1.2.1.3). Catalysed by aldehyde dehydrogenase (NAD+): BT9727_1176, aldA, dhaS.
* (S)-Methylmalonate semialdehyde <=> L-3-Aminoisobutanoate. L-3-Aminoisobutanoate + 2-Oxoglutarate <=> (S)-Methylmalonate semialdehyde + L-Glutamate (R04188, EC 2.6.1.22). Catalysed by 4-aminobutyrate aminotransferase / (S)-3-amino-2-methylpropionate transaminase / 5-aminovalerate transaminase: gabT.
* 2-Methylpropanoyl-CoA <=> [Dihydrolipoyllysine-residue (2-methylpropanoyl)transferase] S-(2-methylpropanoyl)dihydrolipoyllysine. 2-Methylpropanoyl-CoA + Enzyme N6-(dihydrolipoyl)lysine <=> CoA + [Dihydrolipoyllysine-residue (2-methylpropanoyl)transferase] S-(2-methylpropanoyl)dihydrolipoyllysine (R02662, EC 2.3.1.168). Catalysed by 2-oxoisovalerate dehydrogenase E2 component (dihydrolipoyl transacylase): BT9727_3903.
* Phenylpyruvate <=> 2-Hydroxyphenylacetate. Phenylpyruvate + Oxygen <=> 2-Hydroxyphenylacetate + CO2 (R01372, EC 1.13.11.27). Catalysed by 4-hydroxyphenylpyruvate dioxygenase: hppD.
* D-Phenylalanine <=> Phenylpyruvate. D-Phenylalanine + 2-Oxoglutarate <=> Phenylpyruvate + D-Glutamate (R01582, EC 2.6.1.21). Catalysed by D-alanine transaminase: daaA, dat.
* L-Phenylalanine <=> Phenylpyruvate. L-Phenylalanine + H2O + Oxygen <=> Phenylpyruvate + Ammonia + Hydrogen peroxide (R00689, EC 1.4.3.2). Catalysed by L-amino-acid oxidase: BT9727_1764, BT9727_1846.
* 2-Phenylacetamide <=> Phenylacetic acid. 2-Phenylacetamide + H2O <=> Phenylacetic acid + Ammonia (R02540, EC 3.5.1.4). Catalysed by amidase: gatA (BT9727_1761), gatA (BT9727_1887), BT9727_2377.
* L-Phenylalanine <=> L-Tyrosine. Tetrahydrobiopterin + L-Phenylalanine + Oxygen <=> Dihydrobiopterin + L-Tyrosine + H2O (R01795, EC 1.14.16.1). Catalysed by phenylalanine-4-hydroxylase: pah (BT9727_4091).
* Isoquercitrin <=> Rutin. Rutin + H2O <=> Isoquercitrin + beta-L-Rhamnose (R13063, EC 3.2.1.40). Catalysed by alpha-L-rhamnosidase: ramA (BT9727_2019).
* Itaconate <=> Itaconyl-CoA. ATP + Itaconate + CoA <=> ADP + Orthophosphate + Itaconyl-CoA (R02404, EC 6.2.1.5). Catalysed by succinyl-CoA synthetase alpha subunit: sucD; succinyl-CoA synthetase beta subunit: sucC.
* Glycerone phosphate <=> Methylglyoxal. Glycerone phosphate <=> Methylglyoxal + Orthophosphate (R01016, EC 4.2.3.3). Catalysed by methylglyoxal synthase: mgsA (BT9727_1415).
* 2-Deoxy-5-keto-D-gluconic acid 6-phosphate <=> 2-Deoxy-5-keto-D-gluconic acid. 2-Deoxy-5-keto-D-gluconic acid + ATP <=> 2-Deoxy-5-keto-D-gluconic acid 6-phosphate + ADP (R05661, EC 2.7.1.92). Catalysed by 5-dehydro-2-deoxygluconokinase: iolC (BT9727_2296).
* GTP <=> Guanosine 3'-diphosphate 5'-triphosphate. ATP + GTP <=> AMP + Guanosine 3'-diphosphate 5'-triphosphate (R00429, EC 2.7.6.5). Catalysed by GTP diphosphokinase / guanosine-3',5'-bis(diphosphate) 3'-diphosphatase: relA (BT9727_4140); GTP pyrophosphokinase: BT9727_1101, BT9727_4080.
* Guanosine 3'-diphosphate 5'-triphosphate <=> Guanosine 3',5'-bis(diphosphate). Guanosine 3'-diphosphate 5'-triphosphate + H2O <=> Guanosine 3',5'-bis(diphosphate) + Orthophosphate (R03409, EC 3.6.1.11, 3.6.1.40). Catalysed by exopolyphosphatase / guanosine-5'-triphosphate,3'-diphosphate pyrophosphatase: ppx (BT9727_3736).
* Guanosine 3',5'-bis(diphosphate) <=> GDP. Guanosine 3',5'-bis(diphosphate) + H2O <=> GDP + Diphosphate (R00336, EC 3.1.7.2). Catalysed by GTP diphosphokinase / guanosine-3',5'-bis(diphosphate) 3'-diphosphatase: relA.
* GDP <=> GTP. GTP + Pyruvate <=> GDP + Phosphoenolpyruvate (R00430, EC 2.7.1.40). Catalysed by pyruvate kinase: pykA.
* Guanosine <=> Guanine. Guanosine + H2O <=> Guanine + D-Ribose (R01677, EC 3.2.2.1). Catalysed by purine nucleosidase: iunH (BT9727_2642), BT9727_3310, BT9727_4813.
* Guanine <=> GMP. GMP + Diphosphate <=> Guanine + 5-Phospho-alpha-D-ribose 1-diphosphate (R01229, EC 2.4.2.22, 2.4.2.8). Catalysed by hypoxanthine phosphoribosyltransferase: hprT (BT9727_0059), hpt (BT9727_4551); xanthine phosphoribosyltransferase: xpt (BT9727_1447).
* Xanthosine <=> Xanthine. Xanthosine + H2O <=> Xanthine + D-Ribose (R02143, EC 3.2.2.1). Catalysed by purine nucleosidase: iunH, BT9727_3310, BT9727_4813.
* Xanthine <=> Xanthosine 5'-phosphate. Xanthosine 5'-phosphate + Diphosphate <=> Xanthine + 5-Phospho-alpha-D-ribose 1-diphosphate (R02142, EC 2.4.2.22, 2.4.2.8). Catalysed by hypoxanthine phosphoribosyltransferase: hprT, hpt; xanthine phosphoribosyltransferase: xpt.
* Xanthosine 5'-phosphate <=> Xanthosine. Xanthosine 5'-phosphate + H2O <=> Xanthosine + Orthophosphate (R02719, EC 3.1.3.5). Catalysed by 5'-nucleotidase: BT9727_3842, BT9727_4686; 5'-nucleotidase / UDP-sugar diphosphatase: ushA.
* Xanthosine <=> Xanthine. Xanthosine + Orthophosphate <=> Xanthine + alpha-D-Ribose 1-phosphate (R02297, EC 2.4.2.1). Catalysed by purine-nucleoside phosphorylase: deoD; purine-nucleoside phosphorylase: deoD.
* dGTP <=> dGMP. dGTP + H2O <=> dGMP + Diphosphate (R01855, EC 3.6.1.-). Catalysed by XTP/dITP diphosphohydrolase: BT9727_4217.
* Deoxyguanosine <=> dGMP. ATP + Deoxyguanosine <=> ADP + dGMP (R01967, EC 2.7.1.113). Catalysed by deoxyguanosine kinase: dgk (BT9727_0016).
* Deoxyguanosine <=> dGMP. dGMP + H2O <=> Deoxyguanosine + Orthophosphate (R01968, EC 3.1.3.5). Catalysed by 5'-nucleotidase: BT9727_3842, BT9727_4686; 5'-nucleotidase / UDP-sugar diphosphatase: ushA.
* Deoxyguanosine <=> Guanine. Deoxyguanosine + Orthophosphate <=> Guanine + 2-Deoxy-D-ribose 1-phosphate (R01969, EC 2.4.2.1). Catalysed by purine-nucleoside phosphorylase: deoD; purine-nucleoside phosphorylase: deoD.
* GTP <=> dGTP. GTP + Formate <=> dGTP + CO2 + H2O (R11633, EC 1.1.98.6). Catalysed by ribonucleoside-triphosphate reductase (formate): nrdD (BT9727_3360).
* Dihydrofolate <=> Folate. Dihydrofolate + NAD+ <=> Folate + NADH + H+ (R02235, EC 1.5.1.3). Catalysed by dihydrofolate reductase: dfrA.
* Folate <=> Tetrahydrofolate. Tetrahydrofolate + 2 NAD+ <=> Folate + 2 NADH + 2 H+ (R00937, EC 1.5.1.3). Catalysed by dihydrofolate reductase: dfrA.
* Folinic acid <=> 5,10-Methenyltetrahydrofolate. ATP + Folinic acid + H+ <=> ADP + Orthophosphate + 5,10-Methenyltetrahydrofolate (R02301, EC 6.3.3.2). Catalysed by 5-formyltetrahydrofolate cyclo-ligase: BT9727_4006.
* Tetrahydrofolate <=> 10-Formyltetrahydrofolate. L-Methionyl-tRNA + 10-Formyltetrahydrofolate <=> Tetrahydrofolate + N-Formylmethionyl-tRNA (R03940, EC 2.1.2.9). Catalysed by methionyl-tRNA formyltransferase: fmt (BT9727_3607).
* Tetrahydrofolate <=> 5,10-Methenyltetrahydrofolate. 5'-Phosphoribosylglycinamide + 5,10-Methenyltetrahydrofolate + H2O <=> 5'-Phosphoribosyl-N-formylglycinamide + Tetrahydrofolate (R04326, EC 2.1.2.2). Catalysed by phosphoribosylglycinamide formyltransferase 1: purN.
* Folate <=> Tetrahydrofolate. Tetrahydrofolate + 2 NADP+ <=> Folate + 2 NADPH + 2 H+ (R00940, EC 1.5.1.3). Catalysed by dihydrofolate reductase: dfrA.
* Dihydrofolate <=> Folate. Dihydrofolate + NADP+ <=> Folate + NADPH + H+ (R02236, EC 1.5.1.3). Catalysed by dihydrofolate reductase: dfrA.
* L-Methionine <=> 4-Methylthio-2-oxobutanoic acid. L-Methionine + H2O + Oxygen <=> 4-Methylthio-2-oxobutanoic acid + Ammonia + Hydrogen peroxide (R00648, EC 1.4.3.2). Catalysed by L-amino-acid oxidase: BT9727_1764, BT9727_1846.
* L-Methionine <=> Methanethiol. O-Acetyl-L-homoserine + Methanethiol <=> L-Methionine + Acetate (R00651, EC 2.5.1.49). Catalysed by O-acetylhomoserine (thiol)-lyase: cysD (BT9727_5087).
* Thiosulfate <=> Sulfite. Thiosulfate + Cyanide ion <=> Sulfite + Thiocyanate (R01931, EC 2.8.1.1). Catalysed by thiosulfate/3-mercaptopyruvate sulfurtransferase: BT9727_1455.
* P1,P4-Bis(5'-adenosyl)tetraphosphate <=> ADP. P1,P4-Bis(5'-adenosyl)tetraphosphate + H2O <=> 2 ADP (R00125, EC 3.6.1.41). Catalysed by bis(5'-nucleosyl)-tetraphosphatase (symmetrical): BT9727_4067.
* Adenosine <=> Adenine. Adenosine + H2O <=> Adenine + D-Ribose (R01245, EC 3.2.2.1). Catalysed by purine nucleosidase: iunH, BT9727_3310, BT9727_4813.
* Adenosine <=> Adenine. Adenosine + Orthophosphate <=> Adenine + alpha-D-Ribose 1-phosphate (R01561, EC 2.4.2.1). Catalysed by purine-nucleoside phosphorylase: deoD; purine-nucleoside phosphorylase: deoD; purine-nucleoside/S-methyl-5'-thioadenosine phosphorylase / adenosine deaminase: BT9727_3643.
* AMP <=> Adenine. AMP + Diphosphate <=> Adenine + 5-Phospho-alpha-D-ribose 1-diphosphate (R00190, EC 2.4.2.7). Catalysed by adenine phosphoribosyltransferase: apt (BT9727_4141).
* dATP <=> dADP. dATP + Pyruvate <=> dADP + Phosphoenolpyruvate (R01138, EC 2.7.1.40). Catalysed by pyruvate kinase: pykA.
* dADP <=> dAMP. ATP + dAMP <=> ADP + dADP (R01547, EC 2.7.4.3). Catalysed by adenylate kinase: adk.
* dAMP <=> Deoxyadenosine. dAMP + H2O <=> Deoxyadenosine + Orthophosphate (R02088, EC 3.1.3.5). Catalysed by 5'-nucleotidase: BT9727_3842, BT9727_4686; 5'-nucleotidase / UDP-sugar diphosphatase: ushA.
* Deoxyadenosine <=> Adenine. Deoxyadenosine + Orthophosphate <=> Adenine + 2-Deoxy-D-ribose 1-phosphate (R02557, EC 2.4.2.1). Catalysed by purine-nucleoside phosphorylase: deoD; purine-nucleoside phosphorylase: deoD.
* dAMP <=> Deoxyadenosine. ATP + Deoxyadenosine <=> ADP + dAMP (R02089, EC 2.7.1.76). Catalysed by deoxyadenosine/deoxycytidine kinase: dck (BT9727_0015).
* ATP <=> dATP. ATP + Formate <=> dATP + CO2 + H2O (R11634, EC 1.1.98.6). Catalysed by ribonucleoside-triphosphate reductase (formate): nrdD.
* Methanesulfonic acid <=> Sulfite. Methanesulfonic acid + Reduced FMN + Oxygen <=> FMN + Sulfite + H2O + Formaldehyde (R10206, EC 1.14.14.34, 1.14.14.5). Catalysed by alkanesulfonate monooxygenase: ssuD (BT9727_2662).
* L-Methionine <=> Methanethiol. L-Methionine + H2O <=> Methanethiol + Ammonia + 2-Oxobutanoate (R00654, EC 4.4.1.11). Catalysed by methionine-gamma-lyase: megL (BT9727_4388).
* L-Methionine <=> L-Methionine S-oxide. L-Methionine + Thioredoxin disulfide + H2O <=> L-Methionine S-oxide + Thioredoxin (R02025, EC 1.8.4.14). Catalysed by L-methionine (R)-S-oxide reductase: BT9727_4387.
* Cob(I)yrinate a,c diamide <=> Adenosyl cobyrinate a,c diamide. Cob(I)yrinate a,c diamide + ATP <=> Adenosyl cobyrinate a,c diamide + Triphosphate (R05220, EC 2.5.1.17). Catalysed by cob(I)alamin adenosyltransferase: yvqK.
* 1-(5'-Phosphoribosyl)-5-amino-4-imidazolecarboxamide <=> 5-Amino-4-imidazolecarboxyamide. 1-(5'-Phosphoribosyl)-5-amino-4-imidazolecarboxamide + Diphosphate <=> 5-Amino-4-imidazolecarboxyamide + 5-Phospho-alpha-D-ribose 1-diphosphate (R04378, EC 2.4.2.7). Catalysed by adenine phosphoribosyltransferase: apt.
* Inosine <=> Hypoxanthine. Inosine + H2O <=> Hypoxanthine + D-Ribose (R01770, EC 3.2.2.1). Catalysed by purine nucleosidase: iunH, BT9727_3310, BT9727_4813.
* Hypoxanthine <=> Adenine. Adenine + H2O <=> Hypoxanthine + Ammonia (R01244, EC 3.5.4.2). Catalysed by adenine deaminase: ade (BT9727_2766).
* Hypoxanthine <=> Deoxyinosine. Deoxyinosine + Orthophosphate <=> Hypoxanthine + 2-Deoxy-D-ribose 1-phosphate (R02748, EC 2.4.2.1). Catalysed by purine-nucleoside phosphorylase: deoD; purine-nucleoside phosphorylase: deoD.
* IMP <=> Hypoxanthine. IMP + Diphosphate <=> Hypoxanthine + 5-Phospho-alpha-D-ribose 1-diphosphate (R01132, EC 2.4.2.8). Catalysed by hypoxanthine phosphoribosyltransferase: hprT, hpt.
* IMP <=> GMP. IMP + Ammonia + NADP+ <=> GMP + NADPH + H+ (R01134, EC 1.7.1.7). Catalysed by GMP reductase: guaC (BT9727_5137).
* Dimethylallyl diphosphate <=> tRNA containing 6-isopentenyladenosine. Dimethylallyl diphosphate + tRNA adenine <=> Diphosphate + tRNA containing 6-isopentenyladenosine (R01122, EC 2.5.1.75). Catalysed by tRNA dimethylallyltransferase: miaA (BT9727_3459).
* 3-Methyl-2-oxobutanoic acid <=> L-Valine. L-Valine + H2O + NAD+ <=> 3-Methyl-2-oxobutanoic acid + Ammonia + NADH + H+ (R01434, EC 1.4.1.9). Catalysed by leucine dehydrogenase: dhlE (BT9727_3908).
* 3-Methyl-2-oxobutanoic acid <=> [Dihydrolipoyllysine-residue (2-methylpropanoyl)transferase] S-(2-methylpropanoyl)dihydrolipoyllysine. 3-Methyl-2-oxobutanoic acid + Enzyme N6-(lipoyl)lysine <=> [Dihydrolipoyllysine-residue (2-methylpropanoyl)transferase] S-(2-methylpropanoyl)dihydrolipoyllysine + CO2 (R01701, EC 1.2.4.4). Catalysed by 2-oxoisovalerate dehydrogenase E1 component subunit alpha: bfmbAa; 2-oxoisovalerate dehydrogenase E1 component subunit beta: bfmbAb.
* 2-Oxobutanoate <=> Propanoyl-CoA. 2-Oxobutanoate + CoA <=> Propanoyl-CoA + Formate (R06987, EC 2.3.1.54). Catalysed by formate C-acetyltransferase: pflB.
* 2-Oxobutanoate <=> 2-(alpha-Hydroxypropyl)thiamine diphosphate. 2-Oxobutanoate + Thiamin diphosphate <=> 2-(alpha-Hydroxypropyl)thiamine diphosphate + CO2 (R10996, EC 1.2.4.4). Catalysed by 2-oxoisovalerate dehydrogenase E1 component subunit alpha: bfmbAa; 2-oxoisovalerate dehydrogenase E1 component subunit beta: bfmbAb.
* 2-(alpha-Hydroxypropyl)thiamine diphosphate <=> Enzyme N6-(S-propyldihydrolipoyl)lysine. 2-(alpha-Hydroxypropyl)thiamine diphosphate + Enzyme N6-(lipoyl)lysine <=> Enzyme N6-(S-propyldihydrolipoyl)lysine + Thiamin diphosphate (R10997, EC 1.2.4.4). Catalysed by 2-oxoisovalerate dehydrogenase E1 component subunit alpha: bfmbAa; 2-oxoisovalerate dehydrogenase E1 component subunit beta: bfmbAb.
* (S)-3-Methyl-2-oxopentanoic acid <=> L-Isoleucine. L-Isoleucine + NAD+ + H2O <=> (S)-3-Methyl-2-oxopentanoic acid + Ammonia + NADH + H+ (R02196, EC 1.4.1.9). Catalysed by leucine dehydrogenase: dhlE.
* (S)-3-Methyl-2-oxopentanoic acid <=> [Dihydrolipoyllysine-residue (2-methylpropanoyl)transferase] S-(2-methylbutanoyl)dihydrolipoyllysine. (S)-3-Methyl-2-oxopentanoic acid + Enzyme N6-(lipoyl)lysine <=> [Dihydrolipoyllysine-residue (2-methylpropanoyl)transferase] S-(2-methylbutanoyl)dihydrolipoyllysine + CO2 (R04225, EC 1.2.4.4). Catalysed by 2-oxoisovalerate dehydrogenase E1 component subunit alpha: bfmbAa; 2-oxoisovalerate dehydrogenase E1 component subunit beta: bfmbAb.
* (S)-2-Methylbutanoyl-CoA <=> [Dihydrolipoyllysine-residue (2-methylpropanoyl)transferase] S-(2-methylbutanoyl)dihydrolipoyllysine. (S)-2-Methylbutanoyl-CoA + Enzyme N6-(dihydrolipoyl)lysine <=> CoA + [Dihydrolipoyllysine-residue (2-methylpropanoyl)transferase] S-(2-methylbutanoyl)dihydrolipoyllysine (R03174, EC 2.3.1.168). Catalysed by 2-oxoisovalerate dehydrogenase E2 component (dihydrolipoyl transacylase): BT9727_3903.
* D-Fructose <=> D-Fructose 6-phosphate. ATP + D-Fructose <=> ADP + D-Fructose 6-phosphate (R00760, EC 2.7.1.4). Catalysed by fructokinase: scrK (BT9727_0666).
* D-Fructose 1-phosphate <=> Glycerone phosphate. D-Fructose 1-phosphate <=> Glycerone phosphate + D-Glyceraldehyde (R02568, EC 4.1.2.13). Catalysed by fructose-bisphosphate aldolase, class II: fbaA, BT9727_5019.
* D-Fructose 1-phosphate <=> D-Fructose 1,6-bisphosphate. ATP + D-Fructose 1-phosphate <=> ADP + D-Fructose 1,6-bisphosphate (R13203, EC 2.7.1.56). Catalysed by 1-phosphofructokinase: fruB (BT9727_3463).
* D-Fructose <=> D-Fructose 1-phosphate. Protein N(pi)-phospho-L-histidine + D-Fructose <=> Protein histidine + D-Fructose 1-phosphate (R03232, EC 2.7.1.202). Catalysed by fructose PTS system EIIBC or EIIC component: fruA (BT9727_3462).
* beta-D-Glucose <=> beta-D-Glucose 6-phosphate. ATP + beta-D-Glucose <=> ADP + beta-D-Glucose 6-phosphate (R01600, EC 2.7.1.2). Catalysed by glucokinase: glcK.
* alpha-D-Glucose <=> Dextrin. Dextrin + H2O <=> D-Glucose + Dextrin (R01791, EC 3.2.1.10). Catalysed by oligo-1,6-glucosidase: malL (BT9727_3756).
* alpha-D-Glucose 6-phosphate <=> alpha-D-Glucose. Protein N(pi)-phospho-L-histidine + D-Glucose <=> Protein histidine + alpha-D-Glucose 6-phosphate (R02738, EC 2.7.1.199). Catalysed by sugar PTS system EIIA component: BT9727_5003; glucose PTS system EIICBA or EIICB component: ptsG (BT9727_3791).
* CTP <=> CMP. CTP + H2O <=> CMP + Diphosphate (R00515, EC 3.6.1.-). Catalysed by nucleoside triphosphate pyrophosphatase: maf (BT9727_4188).
* CMP <=> Cytidine. CMP + H2O <=> Cytidine + Orthophosphate (R00511, EC 3.1.3.5). Catalysed by 5'-nucleotidase: BT9727_3842, BT9727_4686; 5'-nucleotidase / UDP-sugar diphosphatase: ushA.
* Cytidine <=> Uridine. Cytidine + H2O <=> Uridine + Ammonia (R01878, EC 3.5.4.5). Catalysed by cytidine deaminase: cdd (BT9727_1735), BT9727_3387, cdd (BT9727_4038).
* Cytidine <=> Cytosine. Cytidine + Orthophosphate <=> Cytosine + alpha-D-Ribose 1-phosphate (R02296, EC 2.4.2.2). Catalysed by pyrimidine-nucleoside phosphorylase: pyn, pdp.
* CMP <=> Cytidine. ATP + Cytidine <=> ADP + CMP (R00513, EC 2.7.1.48). Catalysed by uridine kinase: udk (BT9727_2748), BT9727_2828, udk (BT9727_4113).
* CMP <=> Cytidine. UTP + Cytidine <=> UDP + CMP (R00516). Catalysed by uridine kinase: udk, BT9727_2828.
* CMP <=> Cytidine. GTP + Cytidine <=> GDP + CMP (R00517, EC 2.7.1.48). Catalysed by uridine kinase: udk, BT9727_2828.
* CMP <=> Cytidine. dATP + Cytidine <=> dADP + CMP (R01548). Catalysed by uridine kinase: udk, BT9727_2828.
* CMP <=> Cytidine. dGTP + Cytidine <=> dGDP + CMP (R02091). Catalysed by uridine kinase: udk, BT9727_2828.
* CMP <=> Cytidine. dCTP + Cytidine <=> dCDP + CMP (R02371). Catalysed by uridine kinase: udk, BT9727_2828.
* CMP <=> Cytidine. dUTP + Cytidine <=> dUDP + CMP (R02372). Catalysed by uridine kinase: udk, BT9727_2828.
* CDP <=> CMP. ATP + CMP <=> ADP + CDP (R00512, EC 2.7.4.25). Catalysed by CMP/dCMP kinase: cmk (BT9727_1379).
* dUDP <=> dUMP. ATP + dUMP <=> ADP + dUDP (R02098, EC 2.7.4.9). Catalysed by dTMP kinase: tmk.
* dUMP <=> dCMP. dCMP + H2O <=> dUMP + Ammonia (R01663, EC 3.5.4.12). Catalysed by dCMP deaminase: comEB (BT9727_4062).
* dUTP <=> UTP. UTP + Formate <=> dUTP + CO2 + H2O (R11635, EC 1.1.98.6). Catalysed by ribonucleoside-triphosphate reductase (formate): nrdD.
* CTP <=> dCTP. CTP + Formate <=> dCTP + CO2 + H2O (R11636, EC 1.1.98.6). Catalysed by ribonucleoside-triphosphate reductase (formate): nrdD.
* L-Lysine <=> (3S)-3,6-Diaminohexanoate (R00461, EC 5.4.3.2). Catalysed by lysine 2,3-aminomutase: kamA (BT9727_2083).
* D-Lysine <=> 6-Amino-2-oxohexanoate. D-Lysine + 2-Oxo acid <=> 6-Amino-2-oxohexanoate + D-Amino acid (R02851, EC 2.6.1.21). Catalysed by D-alanine transaminase: daaA, dat.
* L-Serine <=> D-Serine (R00589, EC 5.1.1.10). Catalysed by amino-acid racemase: racD, BT9727_4485.
* D-Serine <=> Pyruvate. D-Serine <=> Pyruvate + Ammonia (R00221, EC 4.3.1.18). Catalysed by D-serine dehydratase: dsdA (BT9727_1631).
* L-Serine <=> Dehydroalanine. L-Serine <=> Dehydroalanine + H2O (R00590, EC 4.3.1.17). Catalysed by L-serine dehydratase: sdhA, sdhB.
* L-Serine <=> 5,10-Methylenetetrahydromethanopterin. L-Serine + 5,6,7,8-Tetrahydromethanopterin <=> 5,10-Methylenetetrahydromethanopterin + Glycine + H2O (R09099, EC 2.1.2.1). Catalysed by glycine hydroxymethyltransferase: glyA.
* Chitin <=> N-Acetyl-D-glucosamine. Chitin + H2O <=> N-Acetyl-D-glucosamine + Chitin (R01206, EC 3.2.1.14). Catalysed by chitinase: chiA (BT9727_0362), chiA (BT9727_3469).
* Chitin <=> Chitobiose. Chitin + H2O <=> Chitobiose + Chitin (R02334, EC 3.2.1.14). Catalysed by chitinase: chiA.
* Uroporphyrinogen I <=> Coproporphyrinogen I. Uroporphyrinogen I <=> Coproporphyrinogen I + 4 CO2 (R04972, EC 4.1.1.37). Catalysed by uroporphyrinogen decarboxylase: hemE.
* Heme <=> Heme O. Heme + H2O + trans,trans-Farnesyl diphosphate <=> Heme O + Diphosphate (R07411, EC 2.5.1.141). Catalysed by heme o synthase: ctaB (BT9727_3688).
* Heme O <=> Heme A. Heme O + H2O + 2 Acceptor <=> Heme A + 2 Reduced acceptor (R07412, EC 1.17.99.9). Catalysed by heme a synthase: ctaA (BT9727_3689).
* L-Proline <=> Hydroxyproline. L-Proline + 2-Oxoglutarate + Oxygen <=> Hydroxyproline + Succinate + CO2 (R01252, EC 1.14.11.2). Catalysed by prolyl 4-hydroxylase: BT9727_3978.
* Hydroxyproline <=> L-1-Pyrroline-3-hydroxy-5-carboxylate. Hydroxyproline + NAD+ <=> L-1-Pyrroline-3-hydroxy-5-carboxylate + NADH + H+ (R03291, EC 1.5.1.2). Catalysed by pyrroline-5-carboxylate reductase: proC.
* Hydroxyproline <=> L-1-Pyrroline-3-hydroxy-5-carboxylate. Hydroxyproline + NADP+ <=> L-1-Pyrroline-3-hydroxy-5-carboxylate + NADPH + H+ (R03293, EC 1.5.1.2). Catalysed by pyrroline-5-carboxylate reductase: proC.
* L-Proline <=> D-Proline (R01255, EC 5.1.1.4). Catalysed by proline racemase: prdF (BT9727_0799), BT9727_2594.
* alpha-D-Ribose 1-phosphate <=> D-Ribose 5-phosphate (R01057, EC 5.4.2.2, 5.4.2.7). Catalysed by phosphoglucomutase: manB; phosphopentomutase: deoB (BT9727_3828).
* UMP <=> UTP. UTP + H2O <=> UMP + Diphosphate (R00662, EC 3.6.1.-). Catalysed by nucleoside triphosphate pyrophosphatase: maf.
* UMP <=> Uridine. UMP + H2O <=> Uridine + Orthophosphate (R00963, EC 3.1.3.5). Catalysed by 5'-nucleotidase: BT9727_3842, BT9727_4686; 5'-nucleotidase / UDP-sugar diphosphatase: ushA.
* UMP <=> Uracil. UMP + Diphosphate <=> Uracil + 5-Phospho-alpha-D-ribose 1-diphosphate (R00966, EC 2.4.2.9). Catalysed by uracil phosphoribosyltransferase: upp (BT9727_4997); pyrimidine operon attenuation protein / uracil phosphoribosyltransferase: upp (BT9727_3633).
* UMP <=> Uridine. UTP + Uridine <=> UDP + UMP (R00967). Catalysed by uridine kinase: udk, BT9727_2828.
* UMP <=> Uridine. GTP + Uridine <=> GDP + UMP (R00968, EC 2.7.1.48). Catalysed by uridine kinase: udk, BT9727_2828.
* UMP <=> Uridine. ITP + Uridine <=> IDP + UMP (R00970). Catalysed by uridine kinase: udk, BT9727_2828.
* UMP <=> Uridine. dGTP + Uridine <=> dGDP + UMP (R01880). Catalysed by uridine kinase: udk, BT9727_2828.
* UMP <=> Uridine. dTTP + Uridine <=> dTDP + UMP (R02097). Catalysed by uridine kinase: udk, BT9727_2828.
* UMP <=> Uridine. dCTP + Uridine <=> dCDP + UMP (R02327). Catalysed by uridine kinase: udk, BT9727_2828.
* UMP <=> Uridine. dUTP + Uridine <=> dUDP + UMP (R02332). Catalysed by uridine kinase: udk, BT9727_2828.
* Thiamin diphosphate <=> Thiamin monophosphate. Thiamin diphosphate + H2O <=> Thiamin monophosphate + Orthophosphate (R00615, EC 3.6.1.-). Catalysed by ribosome biogenesis GTPase / thiamine phosphate phosphatase: yloQ, BT9727_3602.
* Thiamin diphosphate <=> Thiamin triphosphate. Thiamin diphosphate + ADP <=> Thiamin triphosphate + AMP (R11319, EC 2.7.4.3). Catalysed by adenylate kinase: adk.
* 1-Phosphatidyl-D-myo-inositol <=> Inositol 1-phosphate. 1-Phosphatidyl-D-myo-inositol + H2O <=> Inositol 1-phosphate + 1,2-Diacyl-sn-glycerol (R03332, EC 3.1.4.3, 4.6.1.13). Catalysed by phospholipase C: plc (BT9727_0587); 1-phosphatidylinositol phosphodiesterase: BT9727_3501.
